KBase model GCF_000007985.2: Pyruvate metabolism
Organism: Geobacter sulfurreducens PCA
6 reactions and 7 genes.
The model file names no subsystems; reactions are grouped by the subsystem or pathway that their identifiers have in BiGG, VMH, KEGG or MetaCyc, so a group may be only a fragment of its pathway.

1. oxaloacetate carboxy-lyase (pyruvate-forming) (rxn00162_c0), EC 1.1.1.38, 1.1.1.40, 4.1.1.112
   Oxaloacetate + H+ ⇌ CO2 + Pyruvate  (cytosol)
   Genes: GSU2308

2. ATP:pyruvate,water phosphotransferase (rxn00147_c0), EC 2.7.9.2
   H2O + ATP + Pyruvate → Phosphate + AMP + Phosphoenolpyruvate + 3 H+  (cytosol)
   Genes: GSU0803

3. ATP:pyruvate,phosphate phosphotransferase (rxn00151_c0), EC 2.7.9.1
   ATP + Phosphate + Pyruvate ⇌ PPi + AMP + Phosphoenolpyruvate + 2 H+  (cytosol)
   Genes: GSU0580

4. Acetyl-CoA:formate C-acetyltransferase (rxn00157_c0), EC 2.3.1.54
   Acetyl-CoA + Formate ⇌ CoA + Pyruvate  (cytosol)
   Genes: GSU2101 or GSU2102

5. Acetyl phosphate phosphohydrolase (rxn00227_c0), EC 3.6.1.7
   H2O + Acetylphosphate → Phosphate + Acetate + H+  (cytosol)
   Genes: GSU0889

6. (S)-Malate:NADP+ oxidoreductase(oxaloacetate-decarboxylating) (rxn00161_c0), EC 1.1.1.40
   NADP + L-Malate → NADPH + CO2 + Pyruvate  (cytosol)
   Genes: GSU1700